AGORA2 Enterococcus faecalis EnGen0253: Pyrimidine synthesis
Organism: Enterococcus faecalis EnGen0253
22 reactions and 18 genes.

1. Carbamoyl-Phosphate Synthase (Glutamine-Hydrolysing) (CBPS), EC 6.3.5.5
   2 ATP + L-glutamine + H2O + Bicarbonate → 2 ADP + Carbamoyl phosphate + L-glutamate + 2 H+ + phosphate  (cytosol)
   Genes: 1158540.3.1543_1.peg or 1158540.3.1544_4.peg

2. aspartate carbamoyltransferase (ASPCT), EC 2.1.3.2
   L-aspartate + Carbamoyl phosphate → N-Carbamoyl-L-aspartate + H+ + phosphate  (cytosol)
   Genes: 1158540.3.1546_5.peg

3. Dihydroorotase (DHORTS), EC 3.5.2.3
   (S)-dihydroorotate + H2O ⇌ N-Carbamoyl-L-aspartate + H+  (cytosol)
   Genes: 1158540.3.1545_6.peg

4. CTP Synthase (Glutamine) (CTPS2), EC 6.3.4.2
   ATP + L-glutamine + H2O + UTP → ADP + CTP + L-glutamate + 2 H+ + phosphate  (cytosol)
   Genes: 1158540.3.1054_19.peg

5. Fumarate dependent DHORD (DHORDfum), EC 1.3.98.1
   (S)-dihydroorotate + Fumarate → Orotate + Succinate  (cytosol)
   Genes: 1158540.3.2100_8.peg or 1158540.3.275_9.peg

6. Orotidine-5-phosphate pyrophosphate phosphoribosyltransferase (OROTPT), EC 2.4.2.10
   Orotate + 5-Phospho-alpha-D-ribose 1-diphosphate → Orotidine 5-phosphate + Diphosphate  (cytosol)
   Genes: 1158540.3.1539_13.peg

7. Orotidine-5-Phosphate Decarboxylase (OMPDC), EC 4.1.1.23
   H+ + Orotidine 5-phosphate → CO2 + UMP  (cytosol)
   Genes: 1158540.3.1540_14.peg

8. Uridine Kinase (ATP:Uridine) (URIK1), EC 2.7.1.213, 2.7.1.48
   ATP + Uridine → ADP + H+ + UMP  (cytosol)
   Genes: U9C_RS07975 or WP_002355702.1

9. cytidine kinase (dCTP:Cytidine) (URIK10), EC 2.7.1.48
   Cytidine + dCTP → CMP + dCDP + H+  (cytosol)
   Genes: U9C_RS07975

10. cytidine kinase (dUTP:Cytidine) (URIK11), EC 2.7.1.48
   Cytidine + dUTP → CMP + dUDP + H+  (cytosol)
   Genes: U9C_RS07975

11. cytidine kinase (dATP:Cytidine) (URIK12), EC 2.7.1.48
   Cytidine + dATP → CMP + dADP + H+  (cytosol)
   Genes: U9C_RS07975

12. cytidine kinase (dGTP:Cytidine) (URIK13), EC 2.7.1.48
   Cytidine + dGTP → CMP + dGDP + H+  (cytosol)
   Genes: U9C_RS07975

13. cytidine kinase (dTTP:Cytidine) (URIK14), EC 2.7.1.48
   Cytidine + dTTP → CMP + dTDP + H+  (cytosol)
   Genes: U9C_RS07975

14. uridine kinase (GTP:Uridine) (URIK2), EC 2.7.1.48
   GTP + Uridine → GDP + H+ + UMP  (cytosol)
   Genes: U9C_RS07975 or WP_002355702.1

15. uridine kinase (ITP:Uridine) (URIK3), EC 2.7.1.48
   ITP(3-) + Uridine → H+ + IDP(3-) + UMP  (cytosol)
   Genes: U9C_RS07975 or WP_002355702.1

16. uridine kinase (UTP:Uridine) (URIK4), EC 2.7.1.48
   Uridine + UTP → H+ + UDP + UMP  (cytosol)
   Genes: U9C_RS07975

17. uridine kinase (dCTP:Uridine) (URIK5), EC 2.7.1.48
   dCTP + Uridine → dCDP + H+ + UMP  (cytosol)
   Genes: U9C_RS07975

18. uridine kinase (dUTP:Uridine) (URIK6), EC 2.7.1.48
   dUTP + Uridine → dUDP + H+ + UMP  (cytosol)
   Genes: U9C_RS07975

19. uridine kinase (dATP:Uridine) (URIK7), EC 2.7.1.48
   dATP + Uridine → dADP + H+ + UMP  (cytosol)
   Genes: U9C_RS07975

20. uridine kinase (dGTP:Uridine) (URIK8), EC 2.7.1.48
   dGTP + Uridine → dGDP + H+ + UMP  (cytosol)
   Genes: U9C_RS07975

21. uridine kinase (dTTP:Uridine) (URIK9), EC 2.7.1.48
   dTTP + Uridine → dTDP + H+ + UMP  (cytosol)
   Genes: U9C_RS07975

22. yUMP synthetase (YUMPS), EC 4.2.1.70
   alpha-D-Ribose 5-phosphate + uracil ⇌ H2O + Pseudouridine 5-phosphate  (cytosol)
   Genes: (U9C_RS11165 and (U9C_RS05030 or U9C_RS18615)) or ((U9C_RS12105 or WP_002357624.1) and unknown gene and U9C_RS07215 and unknown gene and U9C_RS12965 and unknown gene)